Novobiocin biosynthesis - Helicobacter pylori OK113
KEGG pathway hpyo00401
Organism: Helicobacter pylori OK113 (Prokaryotes > Bacteria > Campylobacterota > Helicobacter)
The steps and any description are KEGG's general ones. This genome's genes are matched to them by orthology.
Class: Metabolism > Biosynthesis of other secondary metabolites

## Reactions
* L-Tyrosine <=> 3-(4-Hydroxyphenyl)pyruvate. L-Tyrosine + 2-Oxoglutarate <=> 3-(4-Hydroxyphenyl)pyruvate + L-Glutamate (R00734, EC 2.6.1.1). Catalysed by aspartate aminotransferase: aspB (HPOK113_0685).
* Prephenate => 3-(4-Hydroxyphenyl)pyruvate. Prephenate + NAD+ <=> 3-(4-Hydroxyphenyl)pyruvate + CO2 + NADH + H+ (R01728, EC 1.3.1.12). Catalysed by prephenate dehydrogenase: tyrA (HPOK113_0023).
